A KEGG organism pathway
Organism: Latilactobacillus graminis (Prokaryotes > Bacteria > Bacilli > Latilactobacillus)
The steps and any description are KEGG's general ones. This genome's genes are matched to them by orthology.

[Reaction sequence 1]
1) D-Fructose 6-phosphate => D-Glucosamine 6-phosphate. L-Glutamine + D-Fructose 6-phosphate <=> L-Glutamate + D-Glucosamine 6-phosphate (R00768, EC 2.6.1.16). Catalysed by glutamine---fructose-6-phosphate transaminase (isomerizing): glmS (LG542_03135).
2) D-Glucosamine 6-phosphate => alpha-D-Glucosamine 1-phosphate. alpha-D-Glucosamine 1-phosphate <=> D-Glucosamine 6-phosphate (R02060, EC 5.4.2.10). Catalysed by phosphoglucosamine mutase: LG542_03125.
3) alpha-D-Glucosamine 1-phosphate => N-Acetyl-alpha-D-glucosamine 1-phosphate. Acetyl-CoA + alpha-D-Glucosamine 1-phosphate <=> CoA + N-Acetyl-alpha-D-glucosamine 1-phosphate (R05332, EC 2.3.1.157). Catalysed by bifunctional UDP-N-acetylglucosamine pyrophosphorylase / glucosamine-1-phosphate N-acetyltransferase: glmU (LG542_01800).
4) N-Acetyl-alpha-D-glucosamine 1-phosphate => UDP-N-acetyl-alpha-D-glucosamine. UTP + N-Acetyl-alpha-D-glucosamine 1-phosphate <=> Diphosphate + UDP-N-acetyl-alpha-D-glucosamine (R00416, EC 2.7.7.23). Catalysed by bifunctional UDP-N-acetylglucosamine pyrophosphorylase / glucosamine-1-phosphate N-acetyltransferase: glmU.
5) UDP-N-acetyl-alpha-D-glucosamine => UDP-N-acetyl-3-(1-carboxyvinyl)-D-glucosamine. Phosphoenolpyruvate + UDP-N-acetyl-alpha-D-glucosamine <=> UDP-N-acetyl-3-(1-carboxyvinyl)-D-glucosamine + Orthophosphate (R00660, EC 2.5.1.7). Catalysed by UDP-N-acetylglucosamine 1-carboxyvinyltransferase: LG542_01860, murA (LG542_04135).
6) UDP-N-acetyl-3-(1-carboxyvinyl)-D-glucosamine => UDP-N-acetylmuramate. UDP-N-acetylmuramate + NAD+ <=> UDP-N-acetyl-3-(1-carboxyvinyl)-D-glucosamine + NADH + H+ (R03191, EC 1.3.1.98). Catalysed by UDP-N-acetylmuramate dehydrogenase: murB (LG542_03215). Alternatively: UDP-N-acetylmuramate + NADP+ <=> UDP-N-acetyl-3-(1-carboxyvinyl)-D-glucosamine + NADPH + H+ (R03192, EC 1.3.1.98). Catalysed by UDP-N-acetylmuramate dehydrogenase: murB.

[Reaction sequence 2]
1) D-Glucose 1-phosphate => dTDP-glucose. dTTP + D-Glucose 1-phosphate <=> Diphosphate + dTDP-glucose (R02328, EC 2.7.7.24). Catalysed by glucose-1-phosphate thymidylyltransferase: rfbA (LG542_02145).
2) dTDP-glucose => dTDP-4-oxo-6-deoxy-D-glucose. dTDP-glucose <=> dTDP-4-oxo-6-deoxy-D-glucose + H2O (R06513, EC 4.2.1.46). Catalysed by dTDP-glucose 4,6-dehydratase: rfbB (LG542_02160).
3) dTDP-4-oxo-6-deoxy-D-glucose <=> dTDP-4-dehydro-beta-L-rhamnose (R06514, EC 5.1.3.13). Catalysed by dTDP-4-dehydrorhamnose 3,5-epimerase: rfbC (LG542_02155).
4) dTDP-4-dehydro-beta-L-rhamnose => dTDP-L-rhamnose. dTDP-L-rhamnose + NADP+ <=> dTDP-4-dehydro-beta-L-rhamnose + NADPH + H+ (R02777, EC 1.1.1.133). Catalysed by dTDP-4-dehydrorhamnose reductase: rfbD (LG542_02180).

[Reaction sequence 3]
1) alpha-D-Glucose => alpha-D-Glucose 6-phosphate. ATP + alpha-D-Glucose <=> ADP + alpha-D-Glucose 6-phosphate (R01786, EC 2.7.1.2). Catalysed by glucokinase: LG542_03255.
2) alpha-D-Glucose 6-phosphate => D-Glucose 1-phosphate. D-Glucose 1-phosphate <=> alpha-D-Glucose 6-phosphate (R00959, EC 5.4.2.2). Catalysed by phosphoglucomutase: LG542_06640.
3) D-Glucose 1-phosphate => UDP-glucose. UTP + D-Glucose 1-phosphate <=> Diphosphate + UDP-glucose (R00289, EC 2.7.7.9). Catalysed by UTP--glucose-1-phosphate uridylyltransferase: galU (LG542_02525).

[Reaction sequence 4]
1) alpha-D-Galactose => alpha-D-Galactose 1-phosphate. ATP + alpha-D-Galactose <=> ADP + alpha-D-Galactose 1-phosphate (R01092, EC 2.7.1.6). Catalysed by galactokinase: LG542_05795.
2) alpha-D-Galactose 1-phosphate => UDP-alpha-D-galactose. UDP-glucose + alpha-D-Galactose 1-phosphate <=> D-Glucose 1-phosphate + UDP-alpha-D-galactose (R00955, EC 2.7.7.12). Catalysed by UDPglucose--hexose-1-phosphate uridylyltransferase: galT (LG542_05785).

[Reaction sequence 5]
1) UDP-glucose <=> UDP-alpha-D-galactose (R00291, EC 5.1.3.2). Catalysed by UDP-glucose 4-epimerase: galE (LG542_03515), galE (LG542_05790).
2) UDP-alpha-D-galactose <=> UDP-alpha-D-galactofuranose (R00505, EC 5.4.99.9). Catalysed by UDP-galactopyranose mutase: glf (LG542_02500).

[Further reactions]
  D-Fructose 6-phosphate <=> D-Mannose 6-phosphate. D-Mannose 6-phosphate <=> D-Fructose 6-phosphate (R00772, EC 5.3.1.8). Catalysed by mannose-6-phosphate isomerase: manA (LG542_04035).
  UDP-glucose => UDP-glucuronate. UDP-glucose + H2O + 2 NAD+ <=> UDP-glucuronate + 2 NADH + 2 H+ (R00286, EC 1.1.1.22). Catalysed by UDPglucose 6-dehydrogenase: LG542_03345.
  alpha-D-Glucose 6-phosphate <=> D-Fructose 6-phosphate (R13199, EC 5.3.1.9). Catalysed by glucose-6-phosphate isomerase: LG542_03885.
  UDP-L-arabinose <=> UDP-L-arabinofuranose (R09009, EC 5.4.99.9). Catalysed by UDP-galactopyranose mutase: glf.
  D-Fructose => D-Fructose 6-phosphate. ATP + D-Fructose <=> ADP + D-Fructose 6-phosphate (R00760, EC 2.7.1.4). Catalysed by fructokinase: LG542_07200.

This pathway is Biosynthesis of nucleotide sugars - Latilactobacillus graminis.
KEGG pathway lgm01250
Class: Pathway map

[Modules complete in this genome]
  UDP-Glc biosynthesis, Glc => UDP-Glc (M00549)
  UDP-Gal biosynthesis, Gal => UDP-Gal (M00554)
  dTDP-L-Rha biosynthesis, Glc-1P => dTDP-L-Rha (M00793)
  UDP-GlcNAc biosynthesis, prokaryotes, Fru-6P => UDP-GlcNAc (M00909)
  UDP-MurNAc biosynthesis, Fru-6P => UDP-MurNAc (M00995)
  UDP-Galf biosynthesis, UDP-Glc => UDP-Galf (M01004)
